657317.3 (emmamglass/PATHGENN): Streptomycin biosynthesis
Organism: Agathobacter rectalis M104/1
5 reactions and 9 genes.
The model file names no subsystems; reactions are grouped by the subsystem or pathway that their identifiers have in BiGG, VMH, KEGG or MetaCyc, so a group may be only a fragment of its pathway.
The model names genes by KEGG entries, such as era:ERE_08970. These are probably homologs, not this organism's own genes.

- TTP + Glucose-1-phosphate ⇌ dTDPglucose + PPi in the cytosol. Dttp:Alpha-D-Glucose-1-Phosphate Thymidylyltransferase (EC 2.7.7.24), encoded by era:ERE_08970.
- dTDPglucose → H2O + dTDP-4-oxo-6-deoxy-D-glucose in the cytosol. Dtdp-Glucose 4,6-Dehydratase (EC 4.2.1.46), encoded by era:ERE_08960.
- dTDP-4-oxo-6-deoxy-D-glucose ⇌ dTDP-4-oxo-L-rhamnose in the cytosol. dTDP-4-dehydro-6-deoxy-D-glucose 3,5-epimerase (EC 5.1.3.13), encoded by era:ERE_08940.
- dTDP-4-oxo-L-rhamnose + NADPH + H+ ⇌ dTDP-rhamnose + NADP in the cytosol. Dtdp-4-Dehydrorhamnose Reductase (EC 1.1.1.133), encoded by era:ERE_08950.
- ATP + D-Glucose ⇌ D-glucose-6-phosphate + ADP + H+ in the cytosol. Hexokinase (EC 2.7.1.1, 2.7.1.2), encoded by bcoh:BC6307_10380 or ppm:PPSC2_01935 or era:ERE_11290 or myl:C3E77_01360 or pbh:AAW51_3022.